One subsystem of AGORA2 Helicobacter pylori Hp P 4c, a genome-scale metabolic model of Helicobacter pylori Hp P 4c, version 2.01: 4 reactions and 2 genes.
Reactions are grouped by the subsystem they have in other AGORA2 strains.

reaction | equation | compartment | EC | gene rule | PMID
Coniferyl aldehyde:NADP oxidoreductase | Coniferaldehyde + H2O + NADP+ <-> Ferulate + 2 H+ + NADPH | cytoplasm | - | WP_000418314.1 or AYS34_RS02275 | -
Coniferyl aldehyde:NAD oxidoreductase | Coniferaldehyde + H2O + NAD+ <-> Ferulate + 2 H+ + NADH | cytoplasm | - | WP_000418314.1 or AYS34_RS02275 | -
sinapoyl aldehyde:NADP oxidoreductase | H2O + NADP+ + Sinapaldehyde <-> 2 H+ + NADPH + Sinapate | cytoplasm | - | WP_000418314.1 or AYS34_RS02275 | -
sinapoyl aldehyde:NAD oxidoreductase | H2O + NAD+ + Sinapaldehyde <-> 2 H+ + NADH + Sinapate | cytoplasm | - | AYS34_RS02275 or WP_000418314.1 | -

Subsystem: Phenylpropanoid biosynthesis